One subsystem of Path2Models BMID000000142496, a genome-scale metabolic model of Tistrella mobilis (strain KA081020-065): 37 reactions and 34 genes.
The model assigns no subsystems; reactions are grouped by the KEGG pathway of their KEGG reaction, so a group may be only a fragment of its pathway. Arrows are two-way because the pipeline did not curate directions.

reaction | equation | compartment | EC | gene rule | PMID
L-serine hydro-lyase (adding homocysteine; L-cystathionine-forming) | H2O + L-cystathionine dizwitterion ⇌ homocysteine zwitterion + L-serine | intracellular | 4.2.1.22 | TMO_c0648 | -
O4-succinyl-L-homoserine:hydrogen sulfide S-(3-amino-3-carboxypropyl)transferase | O-succinyl-L-homoserinate(1-) + hydrogen sulfide ⇌ homocysteine zwitterion + succinate(2-) | intracellular | 2.5.1.-, 2.5.1.48, 4.2.99.9 | TMO_3334 | -
5-Methyltetrahydrofolate:L-homocysteine S-methyltransferase | L-methionine zwitterion + (6S)-5,6,7,8-tetrahydrofolate ⇌ homocysteine zwitterion + 5-methyltetrahydrofolate(2-) | intracellular | 2.1.1.13, 2.1.1.14 | TMO_0826 or TMO_2416 | -
L-cystathionine L-homocysteine-lyase (deaminating; pyruvate-forming) | H2O + L-cystathionine dizwitterion ⇌ homocysteine zwitterion + NH4(+) + pyruvate | intracellular | 4.4.1.8 | TMO_2272 or TMO_2515 | -
5-Methyltetrahydropteroyltri-L-glutamate:L-homocysteine S-methyltransferase | homocysteine zwitterion + 5-methyltetrahydropteroyltri-L-glutamate(4-) ⇌ tetrahydropteroyltri-L-glutamate(4-) + L-methionine zwitterion | intracellular | 2.1.1.14 | TMO_2416 or TMO_0826 | -
ATP:L-methionine S-adenosyltransferase | H2O + ATP + L-methionine zwitterion ⇌ diphosphate(3-) + S-adenosyl-L-methionine + phosphate | intracellular | 2.5.1.6 | TMO_3537 | -
S-adenosyl-L-methionine carboxy-lyase [(5-deoxy-5-adenosyl)(3-aminopropyl)methylsulfonium-forming] | H(+) + S-adenosyl-L-methionine ⇌ CO(2) + S-adenosylmethioninaminium | intracellular | 4.1.1.50 | TMO_1620 | -
S-adenosylmethioninamine:putrescine 3-aminopropyltransferase | H(+) + spermidine(3+) + 5'-S-methyl-5'-thioadenosine ⇌ putrescine + S-adenosylmethioninaminium | intracellular | 2.5.1.16 | TMO_1619 | -
S-adenosylmethioninamine:spermidine 3-aminopropyltransferase | H(+) + 5'-S-methyl-5'-thioadenosine + spermine(4+) ⇌ spermidine(3+) + S-adenosylmethioninaminium | intracellular | 2.5.1.16, 2.5.1.22 | TMO_1619 | -
S-Adenosyl-L-methionine:L-homocysteine S-methyltransferase | H(+) + S-adenosyl-L-homocysteine + L-methionine zwitterion ⇌ homocysteine zwitterion + S-adenosyl-L-methionine | intracellular | 2.1.1.-, 2.1.1.10 | TMO_0826 or TMO_2416 | -
S-Adenosyl-L-homocysteine hydrolase | S-adenosyl-L-homocysteine + H2O ⇌ homocysteine zwitterion + adenosine | intracellular | 3.3.1.1 | TMO_0170 | -
O-acetyl-L-homoserine:hydrogen sulfide S-(3-amino-3-carboxypropyl)transferase | O-acetyl-L-homoserine zwitterion + hydrogen sulfide ⇌ homocysteine zwitterion + acetate | intracellular | 2.5.1.49, 4.2.99.10, 4.2.99.8 | TMO_1016 or TMO_1793 | -
O3-acetyl-L-serine:hydrogen-sulfide 2-amino-2-carboxyethyltransferase | acetate + L-cysteine zwitterion ⇌ O-acetyl-L-serine zwitterion + hydrogen sulfide | intracellular | 2.5.1.47, 2.5.1.49, 2.5.1.65, 4.2.99.8 | TMO_2351 or TMO_2503 or TMO_3555 | -
acetyl-CoA:L-serine O-acetyltransferase | CoA + O-acetyl-L-serine zwitterion ⇌ acetyl-CoA(4-) + L-serine | intracellular | 2.3.1.30 | TMO_c0668 | -
Acetyl-CoA:L-homoserine O-acetyltransferase | CoA + O-acetyl-L-homoserine zwitterion ⇌ acetyl-CoA(4-) + L-homoserine zwitterion | intracellular | 2.3.1.31 | TMO_0142 or TMO_c0214 | -
L-Homoserine:NAD+ oxidoreductase | H(+) + NADH(2-) + L-aspartate 4-semialdehyde ⇌ L-homoserine zwitterion + NAD(+) | intracellular | 1.1.1.3 | TMO_1943 | -
L-homoserine:NADP+ oxidoreductase | H(+) + L-aspartate 4-semialdehyde + NADPH ⇌ L-homoserine zwitterion + NADP(+) | intracellular | 1.1.1.3 | TMO_1943 | -
Succinyl-CoA:L-homoserine O-succinyltransferase | CoA + O-succinyl-L-homoserinate(1-) ⇌ L-homoserine zwitterion + succinyl-CoA(5-) | intracellular | 2.3.1.46 | TMO_0609 | -
L-Aspartate-4-semialdehyde:NADP+ oxidoreductase (phosphorylating) | H(+) + 4-phosphonato-L-aspartic acid(2-) + NADPH ⇌ L-aspartate 4-semialdehyde + NADP(+) + phosphate | intracellular | 1.2.1.11 | TMO_3012 or TMO_3255 | -
L-Serine hydro-lyase | 2-aminoacrylic acid + H2O ⇌ L-serine | intracellular | 4.3.1.17 | TMO_c0504 | -
L-Cysteine hydrogen-sulfide-lyase (deaminating; pyruvate-forming) | H2O + L-cysteine zwitterion ⇌ H(+) + NH4(+) + pyruvate + hydrogen sulfide | intracellular | 4.1.99.1, 4.4.1.1, 4.4.1.8 | TMO_2272 or TMO_2515 | -
L-methionine methanethiol-lyase (deaminating;2-oxobutanoate-forming) | H2O + L-methionine zwitterion ⇌ NH4(+) + 2-oxobutanoate + methanethiol | intracellular | 4.4.1.11 | TMO_2955 or TMO_c0393 | -
L-Cystine L-Cysteine-lyase (deaminating) | H2O + L-cystine zwitterion ⇌ NH4(+) + pyruvate + 3-disulfanyl-L-alanine zwitterion | intracellular | 4.4.1.1, 4.4.1.8 | TMO_2272 or TMO_2515 | -
3-Mercaptopyruvate:cyanide sulfurtransferase | pyruvate + trioxidosulfanidosulfate(1-) ⇌ 3-mercaptopyruvate + HSO(3)(-) | intracellular | 2.8.1.2 | TMO_2506 | -
L-cysteine:2-oxoglutarate aminotransferase | 2-oxoglutarate + L-cysteine zwitterion ⇌ 3-mercaptopyruvate + glutamate(1-) | intracellular | 2.6.1.1 | TMO_b0349 or TMO_c0124 | -
L-Cysteine:2-oxoglutarate aminotransferase | 2-oxoglutarate + L-cysteine zwitterion ⇌ 3-mercaptopyruvate + L-glutamate | intracellular | 2.6.1.1, 2.6.1.3 | TMO_b0349 or TMO_c0124 | -
L-cysteate:2-oxoglutarate aminotransferase | 2-oxoglutarate + L-cysteate(1-) ⇌ 3-sulfonatopyruvate(2-) + L-glutamate | intracellular | 2.6.1.1 | TMO_b0349 or TMO_c0124 | -
3-sulfino-L-alanine:2-oxoglutarate aminotransferase | 2-oxoglutarate + 3-sulfino-L-alanine ⇌ 3-sulfinyl-pyruvate + L-glutamate | intracellular | 2.6.1.-, 2.6.1.1 | TMO_b0349 or TMO_c0124 | -
O-acetyl-L-homoserine acetate-lyase (L-homocysteine forming) | H(+) + thioredoxin + trioxidosulfanidosulfate(1-) + O-acetyl-L-homoserine zwitterion ⇌ homocysteine zwitterion + thioredoxin disulfide + acetate + HSO(3)(-) | intracellular | 2.5.1.49 | TMO_1016 or TMO_1793 | -
Trimethylaminoacetate:L-homosysteine S-methyltransferase | homocysteine zwitterion + betaine ⇌ N,N-dimethylglycine zwitterion + L-methionine zwitterion | intracellular | 2.1.1.5 | TMO_0826 or TMO_2416 | -
ATP:L-aspartate 4-phosphotransferase | ATP + L-aspartate(1-) ⇌ 4-phosphonato-L-aspartic acid(2-) + ADP | intracellular | 2.7.2.4 | TMO_0375 | -
S-methyl-5-thio-D-ribulose-1-phosphate hydro-lyase | H2O + 5-(methylsulfanyl)-2,3-dioxopentyl phosphate(2-) ⇌ S-methyl-5-thio-D-ribulose 1-phosphate(2-) | intracellular | 4.2.1.109 | TMO_a0147 | -
5-Methylthio-5-deoxy-D-ribose-1-phosphate ketol-isomerase | S-methyl-5-thio-alpha-D-ribose 1-phosphate(2-) ⇌ S-methyl-5-thio-D-ribulose 1-phosphate(2-) | intracellular | 5.3.1.23 | TMO_c0150 | -
S-methyl-5'-thioadenosine:phosphate S-methyl-5-thio-alpha-D-ribosyl-transferase | adenine + S-methyl-5-thio-alpha-D-ribose 1-phosphate(2-) ⇌ 5'-S-methyl-5'-thioadenosine + phosphate | intracellular | 2.4.2.28 | TMO_c0151 | -
2-hydroxy-5-(methylthio)-3-oxopent-1-enyl phosphate phosphohydrolase | H2O + 5-(methylsulfanyl)-2,3-dioxopentyl phosphate(2-) ⇌ H(+) + 1,2-dihydroxy-3-keto-5-methylthiopentene + phosphate | intracellular | 3.1.3.77, 3.1.3.87 | TMO_a0145 | -
1,2-dihydroxy-5-(methylthio)pent-1-en-3-one:oxygen oxidoreductase (formate-forming) | H(+) + 4-methylthio-2-oxobutanoate + formate ⇌ dioxygen + 1,2-dihydroxy-3-keto-5-methylthiopentene | intracellular | 1.13.11.54 | TMO_a0146 | -
1,2-dihydroxy-5-(methylthio)pent-1-en-3-one:oxygen oxidoreductase (formate- and CO-forming) | H(+) + dioxygen + 1,2-dihydroxy-3-keto-5-methylthiopentene ⇌ H(+) + 3-(methylthio)propionate + carbon monoxide(1+) + formate | intracellular | 1.13.11.53 | TMO_a0146 | -

Subsystem: Cysteine and methionine metabolism